Cardiolipin Biosynthesis CL(14:0/i-17:0/20:0/24:0) (SMP0203859)

Organism: Homo sapiens
Category: Metabolite Pathway / Metabolic

Summary:
Cardiolipin (CL) is an important component of the inner mitochondrial membrane where it constitutes about 20% of the total lipid composition. It is essential for the optimal function of numerous enzymes that are involved in mitochondrial energy metabolism (Wikipedia). Cardiolipin biosynthesis occurs mainly in the mitochondria, but there also exists an alternative synthesis route for CDP-diacylglycerol that takes place in the endoplasmic reticulum. This second route may supplement this pathway. All membrane-localized enzymes are coloured dark green in the image. First, dihydroxyacetone phosphate (or glycerone phosphate) from glycolysis is used by the cytosolic enzyme glycerol-3-phosphate dehydrogenase [NAD(+)] to synthesize sn-glycerol 3-phosphate. Second, the mitochondrial outer membrane enzyme glycerol-3-phosphate acyltransferase esterifies an acyl-group to the sn-1 position of sn-glycerol 3-phosphate to form 1-acyl-sn-glycerol 3-phosphate (lysophosphatidic acid or LPA). Third, the enzyme 1-acyl-sn-glycerol-3-phosphate acyltransferase converts LPA into phosphatidic acid (PA or 1,2-diacyl-sn-glycerol 3-phosphate) by esterifying an acyl-group to the sn-2 position of the glycerol backbone. PA is then transferred to the inner mitochondrial membrane to continue cardiolipin synthesis. Fourth, magnesium-dependent phosphatidate cytidylyltransferase catalyzes the conversion of PA into CDP-diacylglycerol. Fifth, CDP-diacylglycerol--glycerol-3-phosphate 3-phosphatidyltransferase synthesizes phosphatidylglycerophosphate (PGP). Sixth, phosphatidylglycerophosphatase and protein-tyrosine phosphatase dephosphorylates PGP to form phosphatidylglycerol (PG). Last, cardiolipin synthase catalyzes the synthesis of cardiolipin by transferring a phosphatidyl group from a second CDP-diacylglycerol to PG. It requires a divalent metal cation cofactor.

Reactions among these elements:
1. Dihydroxyacetone phosphate + NADH => Glycerol 3-phosphate + NAD; catalyst: Glycerol-3-phosphate dehydrogenase [NAD(+)], cytoplasmic (GPD1)
2. Tetradecanoyl-CoA  + Glycerol 3-phosphate => Coenzyme A + LysoPA(14:0/0:0); catalyst: Glycerol-3-phosphate acyltransferase (GPAM), glycerol-3-phosphate acyltransferase

Proteins:
Glycerol-3-phosphate dehydrogenase [NAD(+)], cytoplasmic (GPD1, P21695); 1-Acyl-sn-glycerol-3-phosphate acyltransferase epsilon (AGPAT5, Q9NUQ2); Phosphatidate cytidylyltransferase 2 (CDS2, O95674); CDP-diacylglycerol--glycerol-3-phosphate 3-phosphatidyltransferase, mitochondrial (PGS1, Q32NB8); Phosphatidylglycerophosphatase and protein-tyrosine phosphatase 1 (PTPMT1, Q8WUK0); Cardiolipin synthase (CRLS1, Q9UJA2); Glycerol-3-phosphate acyltransferase

Genes in the diagram:
GPAM

Metabolites:
CDP-DG(20:0/24:0); Coenzyme A; Cytidine monophosphate; Cytidine triphosphate; Dihydroxyacetone phosphate; Glycerol 3-phosphate; Hydrogen Ion; Isoheptadecanoyl-CoA; LysoPA(14:0/0:0); NAD; NADH; PA(14:0/i-17:0); PG(16:0/16:0); Phosphate; Pyrophosphate; Tetradecanoyl-CoA ; Water

References:
PMID 16678169, PMID 21173190, PMID 22409430, PMID 18238778, PMID 24549054, PMID 7772607, PMID 14702039, PMID 17974005